Methane metabolism in Acidithiobacillus ferrooxidans ATCC 23270
Subsystem of KBase model GCF_000021485.1, a genome-scale metabolic model of Acidithiobacillus ferrooxidans ATCC 23270. It holds 3 reactions and 9 genes.
The model file names no subsystems; reactions are grouped by the subsystem or pathway that their identifiers have in BiGG, VMH, KEGG or MetaCyc, so a group may be only a fragment of its pathway.

reaction | equation | compartment | EC | gene rule | PMID
rxn00549_c0: D-Fructose-1,6-bisphosphate 1-phosphohydrolase | H2O + D-fructose-1,6-bisphosphate -> Phosphate + D-fructose-6-phosphate | cytosol | 3.1.3.11 | glpX [AFE_RS14910] or AFE_RS00885 | -
rxn00786_c0: D-fructose-1,6-bisphosphate D-glyceraldehyde-3-phosphate-lyase (glycerone-phosphate-forming) | D-fructose-1,6-bisphosphate <-> Glycerone-phosphate + Glyceraldehyde3-phosphate | cytosol | 4.1.2.13 | (AFE_RS07785 and fba [AFE_RS14885]) or AFE_RS08365 | -
rxn03126_c0: Coenzyme B:coenzyme M:methanophenazine oxidoreductase | H+ + CoM-S-S-CoB + Dihydromethanophenazine -> CoM + HTP + Methanophenazine | cytosol | 1.8.98.1 | AFE_RS11675 or (AFE_RS11680 and AFE_RS11700) or AFE_RS11690 | -